Path2Models BMID000000141489: Toluene degradation
Organism: Paenibacillus mucilaginosus 3016
5 reactions and 3 genes.
The model assigns no subsystems; reactions are grouped by the KEGG pathway of their KEGG reaction, so a group may be only a fragment of its pathway. Arrows are two-way because the pipeline did not curate directions.

1. toluene,NADH:oxygen oxidoreductase (1,2-hydroxylating) (MNXR7592_i), EC 1.14.12.11
   H(+) + NADH(2-) + dioxygen + toluene <=> toluene-cis-1,2-dihydrodiol + NAD(+)  (intracellular)
   Genes: PM3016_3849

2. 4-Methylmuconolactone lyase (decyclizing) (MNXR59822_i), EC 5.5.1.1, 5.5.1.7
   H(+) + 3-methyl-cis,cis-muconate <=> 4-carboxylatomethyl-4-methylbut-2-en-1,4-olide(1-)  (intracellular)
   Genes: PM3016_5909

3. dienelactone hydrolase (MNXR58015_i), EC 3.1.1.45
   H2O + 3-Chloro-2-methyldienelactone <=> H(+) + 3-chloro-2-methyl-maleylacetate  (intracellular)
   Genes: PM3016_5705

4. dienelactone hydrolase (MNXR10797_i), EC 3.1.1.-, 3.1.1.45
   H2O + 2-chloro-5-methyl-dienelactone <=> H(+) + 2-chloro-5-methyl-maleylacetate  (intracellular)
   Genes: PM3016_5705

5. muconate cycloisomerase (MNXR61069_i), EC 5.5.1.1
   H(+) + 3-methyl-cis,cis-muconate <=> 4-carboxylatomethyl-3-methylbut-2-en-1,4-olide(1-)  (intracellular)
   Genes: PM3016_5909